Photorhabdus luminescens subsp. laumondii TTO1 (ModelSEED/ProjectNotebooks): Carotenoid biosynthesis
Organism: Photorhabdus laumondii subsp. laumondii TTO1
3 reactions and 1 gene.
The model file names no subsystems; reactions are grouped by the subsystem or pathway that their identifiers have in BiGG, VMH, KEGG or MetaCyc, so a group may be only a fragment of its pathway.

1. Geranylgeranyl-diphosphate:geranylgeranyl-diphosphate, EC 2.5.1.32, 2.5.1.99
   2 Geranylgeranyl diphosphate -> Prephytoene diphosphate + PPi  (cytosol)
   Genes: peg_4139

2. prephytoene diphosphate:geranylgeranyl-diphosphate, EC 2.5.1.32
   Prephytoene diphosphate -> 15-cis-Phytoene + PPi  (cytosol)
   Genes: peg_4139

3. prephytoene diphosphate:geranylgeranyl-diphosphate, EC 2.5.1.32
   Prephytoene diphosphate -> Phytoene + PPi  (cytosol)
   Genes: peg_4139